Capsella_grandiflora_SEED_model (dengxiao01/model_contorl): Purine metabolism
Organism: Capsella grandiflora
46 reactions and 39 genes.
The model file names no subsystems; reactions are grouped by the subsystem or pathway that their identifiers have in BiGG, VMH, KEGG or MetaCyc, so a group may be only a fragment of its pathway.

- ATP + AMP + H+ <=> 2 ADP in the cytosol_0. ATP:AMP phosphotransferase (EC 2.7.4.3), encoded by Cagra.5333s0001.1 or Cagra.0888s0011.1 or Cagra.0248s0018.1.
- ATP + AMP + H+ <=> 2 ADP in the stroma_0. ATP:AMP phosphotransferase (EC 2.7.4.3), encoded by Cagra.5333s0001.1 or Cagra.0888s0011.1 or Cagra.0248s0018.1.
- ATP + AMP + H+ <=> 2 ADP in the mitochondria_0. ATP:AMP phosphotransferase (EC 2.7.4.3), encoded by Cagra.5333s0001.1 or Cagra.0888s0011.1 or Cagra.0248s0018.1.
- ATP + AMP + H+ <=> 2 ADP in the nucleus_0. ATP:AMP phosphotransferase (EC 2.7.4.3), encoded by Cagra.5333s0001.1 or Cagra.0888s0011.1 or Cagra.0248s0018.1.
- H2O + 2 H+ + Urea => CO2 + 2 NH3 in the cytosol_0. Urea amidohydrolase (EC 3.5.1.5), encoded by Cagra.14044s0002.1.
- ATP + Adenosine => ADP + AMP + H+ in the cytosol_0. ATP:adenosine 5'-phosphotransferase (EC 2.7.1.20, 2.7.1.74), encoded by Cagra.2515s0071.1 or Cagra.1597s0020.1.
- ATP + GDP <=> ADP + GTP in the cytosol_0. ATP GDP phosphotransferase (EC 2.7.4.6), encoded by Cagra.3839s0012.1 or Cagra.0248s0013.1 or Cagra.1226s0054.1 or Cagra.11531s0001.1.
- ATP + GDP <=> ADP + GTP in the stroma_0. ATP GDP phosphotransferase d0 (EC 2.7.4.6), encoded by Cagra.3839s0012.1 or Cagra.0248s0013.1 or Cagra.1226s0054.1 or Cagra.11531s0001.1.
- ATP + GDP <=> ADP + GTP in the mitochondria_0. ATP GDP phosphotransferase m0 (EC 2.7.4.6), encoded by Cagra.3839s0012.1 or Cagra.0248s0013.1 or Cagra.1226s0054.1 or Cagra.11531s0001.1.
- ATP + GDP <=> ADP + GTP in the nucleus_0. ATP GDP phosphotransferase n0 (EC 2.7.4.6), encoded by Cagra.3839s0012.1 or Cagra.0248s0013.1 or Cagra.1226s0054.1 or Cagra.11531s0001.1.
- ATP + GDP <=> ADP + GTP in the peroxisome_0. ATP GDP phosphotransferase x0 (EC 2.7.4.6), encoded by Cagra.3839s0012.1 or Cagra.0248s0013.1 or Cagra.1226s0054.1 or Cagra.11531s0001.1.
- H2O + L-Glutamine + PRPP => PPi + L-Glutamate + H+ + 5-Phosphoribosylamine in the stroma_0. 5 phosphoribosylamine diphosphate phospho alpha D ribosyltransferase glutamate amidating d0 (EC 2.4.2.14), encoded by Cagra.2660s0002.1 or Cagra.2350s0023.1 or Cagra.1383s0068.1.
- ATP + Glycine + 5-Phosphoribosylamine => ADP + Phosphate + H+ + GAR in the stroma_0. 5-Phospho-D-ribosylamine:glycine ligase (ADP-forming) (EC 6.3.4.13), encoded by Cagra.4395s0171.1.
- 10-Formyltetrahydrofolate + GAR => H+ + Tetrahydrofolate + N-Formyl-GAR in the stroma_0. 10 Formyltetrahydrofolate 5 phosphoribosylglycinamide formyltransferase d0 (EC 2.1.2.2), encoded by Cagra.1508s0073.1.
- H2O + ATP + L-Glutamine + N-Formyl-GAR => ADP + Phosphate + L-Glutamate + H+ + 5'-Phosphoribosylformylglycinamidine in the stroma_0. 5 Phosphoribosylformylglycinamide L glutamine amido ligase ADP forming d0 (EC 6.3.5.3), encoded by Cagra.3132s0014.1 or Cagra.3132s0014.1.
- ATP + 5'-Phosphoribosylformylglycinamidine => ADP + Phosphate + H+ + AIR in the stroma_0. 2 Formamido N1 5 phosphoribosylacetamidine cyclo ligase ADP forming d0 (EC 6.3.3.1), encoded by Cagra.1742s0018.1.
- H+ + 5'-Phosphoribosyl-4-carboxy-5-aminoimidazole <=> CO2 + AIR in the stroma_0. 1-(5-Phospho-D-ribosyl)-5-amino-4-imidazolecarboxylate carboxy-lyase (EC 4.1.1.21), encoded by Cagra.18121s0012.1 or Cagra.18121s0012.1.
- H2O + IMP <=> FAICAR in the stroma_0. IMP 1,2-hydrolase (decyclizing) (EC 2.1.2.3, 3.5.4.10), encoded by Cagra.0993s0015.1.
- H2O + NAD + IMP <=> NADH + H+ + XMP in the cytosol_0. IMP:NAD+ oxidoreductase (EC 1.1.1.205), encoded by Cagra.0824s0007.1 or Cagra.1725s0021.1.
- H2O + ATP + L-Glutamine + XMP => PPi + AMP + L-Glutamate + 3 H+ + GMP in the cytosol_0. Xanthosine-5'-phosphate:L-glutamine amido-ligase (AMP-forming) (EC 6.3.5.2), encoded by Cagra.2104s0006.1.
- ATP + H+ + GMP <=> ADP + GDP in the cytosol_0. ATP GMP phosphotransferase (EC 2.7.4.8), encoded by Cagra.0578s0084.1 or Cagra.13389s0002.1.
- GTP + L-Aspartate + IMP => Phosphate + GDP + 2 H+ + Adenylosuccinate in the stroma_0. IMP:L-aspartate ligase (GDP-forming) (EC 6.3.4.4), encoded by Cagra.0578s0090.1.
- Adenylosuccinate <=> AMP + Fumarate in the stroma_0. N6 1 2 dicarboxyethylAMP AMP lyase fumarate forming d0 (EC 4.3.2.2), encoded by Cagra.2935s0013.1.
- SAICAR <=> H+ + Fumarate + AICAR in the stroma_0. 1 5 Phosphoribosyl 5 amino 4 N succinocarboxamide imidazole AMP lyase d0 (EC 4.3.2.2), encoded by Cagra.2935s0013.1.
- 10-Formyltetrahydrofolate + AICAR => Tetrahydrofolate + FAICAR in the stroma_0. 10 Formyltetrahydrofolate 5 phosphoribosyl 5 amino 4 imidazolecarboxamide formyltransferase d0 (EC 2.1.2.3), encoded by Cagra.0993s0015.1.
- ATP + dADP <=> ADP + dATP in the cytosol_0. ATP dADP phosphotransferase (EC 2.7.4.6), encoded by Cagra.3839s0012.1 or Cagra.0248s0013.1 or Cagra.1226s0054.1 or Cagra.11531s0001.1.
- ATP + dADP <=> ADP + dATP in the stroma_0. ATP dADP phosphotransferase d0 (EC 2.7.4.6), encoded by Cagra.3839s0012.1 or Cagra.0248s0013.1 or Cagra.1226s0054.1 or Cagra.11531s0001.1.
- ATP + dADP <=> ADP + dATP in the mitochondria_0. ATP dADP phosphotransferase m0 (EC 2.7.4.6), encoded by Cagra.3839s0012.1 or Cagra.0248s0013.1 or Cagra.1226s0054.1 or Cagra.11531s0001.1.
- ATP + dADP <=> ADP + dATP in the nucleus_0. ATP dADP phosphotransferase n0 (EC 2.7.4.6), encoded by Cagra.3839s0012.1 or Cagra.0248s0013.1 or Cagra.1226s0054.1 or Cagra.11531s0001.1.
- ATP + dADP <=> ADP + dATP in the peroxisome_0. ATP dADP phosphotransferase x0 (EC 2.7.4.6), encoded by Cagra.3839s0012.1 or Cagra.0248s0013.1 or Cagra.1226s0054.1 or Cagra.11531s0001.1.
- ATP + dGDP <=> ADP + dGTP in the cytosol_0. ATP dGDP phosphotransferase (EC 2.7.4.6), encoded by Cagra.3839s0012.1 or Cagra.0248s0013.1 or Cagra.1226s0054.1 or Cagra.11531s0001.1.
- ATP + dGDP <=> ADP + dGTP in the stroma_0. ATP dGDP phosphotransferase d0 (EC 2.7.4.6), encoded by Cagra.3839s0012.1 or Cagra.0248s0013.1 or Cagra.1226s0054.1 or Cagra.11531s0001.1.
- ATP + dGDP <=> ADP + dGTP in the mitochondria_0. ATP dGDP phosphotransferase m0 (EC 2.7.4.6), encoded by Cagra.3839s0012.1 or Cagra.0248s0013.1 or Cagra.1226s0054.1 or Cagra.11531s0001.1.
- ATP + dGDP <=> ADP + dGTP in the nucleus_0. ATP dGDP phosphotransferase n0 (EC 2.7.4.6), encoded by Cagra.3839s0012.1 or Cagra.0248s0013.1 or Cagra.1226s0054.1 or Cagra.11531s0001.1.
- ATP + dGDP <=> ADP + dGTP in the peroxisome_0. ATP dGDP phosphotransferase x0 (EC 2.7.4.6), encoded by Cagra.3839s0012.1 or Cagra.0248s0013.1 or Cagra.1226s0054.1 or Cagra.11531s0001.1.
- H2O + ATP + L-Glutamine + N-Formyl-GAR => ADP + Phosphate + L-Glutamate + H+ + 5'-Phosphoribosylformylglycinamidine in the mitochondria_0. 5 Phosphoribosylformylglycinamide L glutamine amido ligase ADP forming m0 (EC 6.3.5.3), encoded by Cagra.3132s0014.1 or Cagra.3132s0014.1.
- ATP + L-Aspartate + 5'-Phosphoribosyl-4-carboxy-5-aminoimidazole => ADP + Phosphate + H+ + SAICAR in the stroma_0. 1 5 Phosphoribosyl 5 amino 4 carboxyimidazole L aspartate ligase ADP forming d0 (EC 6.3.2.6), encoded by unknown gene.
- H2O + Guanosine <=> Guanine + beta-D-Ribofuranose in the cytosol_0. Guanosine ribohydrolase (EC 3.2.2.1), encoded by unknown gene.
- PRPP + Guanine => PPi + H+ + GMP in the cytosol_0. GMP diphosphate 5 phospho alpha D ribosyltransferase (EC 2.4.2.22, 2.4.2.7, 2.4.2.8), encoded by Cagra.2418s0020.1.
- H2O + Adenosine <=> Adenine + beta-D-Ribofuranose in the cytosol_0. N ribosyladenine ribohydrolase (EC 3.2.2.1, 3.2.2.7), encoded by Cagra.0228s0019.1 or Cagra.0263s0016.1 or Cagra.0263s0015.1.
- PRPP + Adenine => PPi + AMP + H+ in the cytosol_0. AMP diphosphate phospho D ribosyltransferase (EC 2.4.2.7, 2.4.2.8), encoded by Cagra.1725s0134.1 or Cagra.16111s0003.1 or Cagra.0683s0005.1.
- ATP + Sulfate => PPi + APS in the cytosol_0. sulfate adenylyltransferase (EC 2.7.7.4), encoded by Cagra.3691s0005.1 or Cagra.2954s0002.1 or Cagra.1189s0061.1 or Cagra.1961s0015.1.
- ATP + APS => ADP + 3-phosphoadenylylsulfate + H+ in the cytosol_0. ATP:adenylylsulfate 3'-phosphotransferase (EC 2.7.1.25), encoded by Cagra.9228s0002.1 or Cagra.5414s0020.1.
- ATP + Sulfate => PPi + APS in the stroma_0. sulfate adenylyltransferase d0 (EC 2.7.7.4), encoded by Cagra.3691s0005.1 or Cagra.2954s0002.1 or Cagra.1189s0061.1 or Cagra.1961s0015.1.
- ATP + APS => ADP + 3-phosphoadenylylsulfate + H+ in the stroma_0. ATP:adenylylsulfate 3'-phosphotransferase (EC 2.7.1.25), encoded by Cagra.9228s0002.1 or Cagra.5414s0020.1.
- ATP + Sulfate => PPi + APS in the nucleus_0. sulfate adenylyltransferase n0 (EC 2.7.7.4), encoded by Cagra.3691s0005.1 or Cagra.2954s0002.1 or Cagra.1189s0061.1 or Cagra.1961s0015.1.

Genes: Cagra.5333s0001.1, Cagra.0888s0011.1, Cagra.0248s0018.1, Cagra.14044s0002.1, Cagra.2515s0071.1, Cagra.1597s0020.1, Cagra.1725s0134.1, Cagra.16111s0003.1, Cagra.0683s0005.1, Cagra.3839s0012.1, Cagra.0248s0013.1, Cagra.1226s0054.1, Cagra.11531s0001.1, Cagra.0578s0084.1, Cagra.13389s0002.1, Cagra.9228s0002.1, Cagra.5414s0020.1, Cagra.2660s0002.1, Cagra.2350s0023.1, Cagra.1383s0068.1, Cagra.2935s0013.1, Cagra.0993s0015.1, Cagra.0824s0007.1, Cagra.1725s0021.1, Cagra.0578s0090.1, Cagra.2418s0020.1, Cagra.2104s0006.1, Cagra.4395s0171.1, Cagra.1742s0018.1, Cagra.18121s0012.1, Cagra.1508s0073.1, Cagra.3132s0014.1, Cagra.3691s0005.1, Cagra.2954s0002.1, Cagra.1189s0061.1, Cagra.1961s0015.1, Cagra.0228s0019.1, Cagra.0263s0016.1, Cagra.0263s0015.1